One subsystem of Rpom_02 (C-CoMP-STC/rpom-fba), a genome-scale metabolic model of an organism or community that the file does not name: 3 reactions.
The model file names no subsystems; reactions are grouped by the subsystem or pathway that their identifiers have in BiGG, VMH, KEGG or MetaCyc, so a group may be only a fragment of its pathway.

1. allantoate amidinohydrolase (decarboxylating), EC 3.5.3.9
   allantoate + 2 H+ + H2O -> ammonium + CO2 + (S)-ureidoglycine  (cytosol)

2. Ureidoglycine aminohydrolase, EC 3.5.3.26
   (S)-ureidoglycine + H2O -> ammonium + (S)-ureidoglycolate  (cytosol)

3. Ureidoglycolate amidohydrolase (decarboxylating), EC 3.5.1.116
   (S)-ureidoglycolate + 2 H+ + H2O <-> 2 ammonium + CO2 + glyoxylate  (cytosol)

Subsystem: allantoin degradation to glyoxylate II